AGORA2 Helicobacter pylori Hp M5: Aminosugar metabolism
Organism: Helicobacter pylori Hp M5
8 reactions and 11 genes.
Reactions are grouped by the subsystem they have in other AGORA2 strains.

1. Phosphoacetylglucosamine Mutase, EC 5.4.2.3
   N-acetyl-D-glucosamine 6-phosphate(2-) <-> N-Acetyl-D-glucosamine 1-phosphate  (cytoplasm)
   Genes: AYS29_RS06655 or WP_001172174.1
   MetaNetX MNXR95250

2. UDP-N-Acetylglucosamine Diphosphorylase, EC 2.7.7.23
   N-Acetyl-D-glucosamine 1-phosphate + H+ + UTP -> Diphosphate + UDP-N-acetyl-alpha-D-glucosamine(2-)  (cytoplasm)
   Genes: 992121.3.993_5_4.peg
   MetaNetX MNXR105033

3. UDP-N-Acetylglucosamine 4-Epimerase, EC 5.1.3.7
   UDP-N-acetyl-alpha-D-glucosamine(2-) <-> UDP-N-acetyl-D-galactosamine(2-)  (cytoplasm)
   Genes: WP_001196161.1 or AYS29_RS03460
   MetaNetX MNXR55978

4. UDP-N-acetylglucosamine acyltransferase, EC 2.3.1.129
   (R)-3-Hydroxytetradecanoyl-[acyl-carrier protein] + UDP-N-acetyl-alpha-D-glucosamine(2-) <-> acyl carrier protein + UDP-3-O-(3-hydroxytetradecanoyl)-N-acetylglucosamine  (cytoplasm)
   Genes: AYS29_RS07745 or WP_000034111.1
   MetaNetX MNXR38095

5. UDP-N-acetylglucosamine 1-carboxyvinyltransferase (EC 2.5.1.7)
   Phosphoenolpyruvate + UDP-N-acetyl-alpha-D-glucosamine(2-) <-> phosphate + UDP-N-acetyl-3-O-(1-carboxyvinyl)-D-glucosamine  (cytoplasm)
   Genes: AYS29_RS04645 or WP_000346452.1
   MetaNetX MNXR55980

6. CMP Sialic Acid Synthase, EC 2.7.7.43
   N-acetylneuraminate + CTP -> CMP-N-acetyl-beta-neuraminate(2-) + Diphosphate  (cytoplasm)
   Genes: AYS29_RS02645
   MetaNetX MNXR68555

7. UDPglucosamine 4-epimerase
   UDP-glucosamine <-> UDP-galactosamine  (cytoplasm)
   Genes: WP_001196161.1 or AYS29_RS03460

8. Glutamine-Fructose-6-Phosphate Transaminase, EC 2.6.1.16
   D-Fructose 6-phosphate + L-glutamine -> D-Glucosamine 6-phosphate + L-glutamate  (cytoplasm)
   Genes: 992121.3.135.peg
   MetaNetX MNXR100107